EMBL GEMs Prevotella veroralis DSM 19559 JCM 6290, a genome-scale metabolic model of Prevotella veroralis DSM 19559 JCM 6290: subsystems with one or two reactions
The model file names no subsystems; reactions are grouped by the subsystem or pathway that their identifiers have in BiGG, VMH, KEGG or MetaCyc, so a group may be only a fragment of its pathway.

1. 2 succinyl 6 hydroxy 2 4 cyclohexadiene 1 carboxylate synthase, EC 2.2.1.9, 2.5.1.64, 4.1.1.71
   2-Oxoglutarate + H+ + Isochorismate -> 2-Succinyl-6-hydroxy-2,4-cyclohexadiene-1-carboxylate + CO2 + Pyruvate  (cytosol)
   Genes: WP_018910603.1
Subsystem: Ubiquinone and other terpenoid-quinone biosynthesis

1. 3 Hydroxyacyl ACPCoA Transacylase
   (R)-3-Hydroxyhexanoyl-[acyl-carrier protein] + Coenzyme A <-> Acyl carrier protein + (R)-Hydroxyhexanoyl-CoA  (cytosol)
2. 3R  3 Hydroxyacyl CoANADP oxidoreductase, EC 1.1.1.36
   3-Oxohexanoyl-CoA + H+ + Nicotinamide adenine dinucleotide phosphate - reduced <-> Nicotinamide adenine dinucleotide phosphate + (R)-Hydroxyhexanoyl-CoA  (cytosol)
Subsystem: PHAs Metabolism

1. Acetyl CoA C acyltransferase  decanoyl CoA, EC 2.3.1.16
   Acetyl-CoA + Decanoyl CoA <-> 3-Oxododecanoyl-CoA + Coenzyme A  (cytosol)
2. Acyl CoA dehydrogenase  decanoyl CoA, EC 1.1.1, 1.3.99.3
   Nicotinamide adenine dinucleotide + Decanoyl CoA <-> Trans-Dec-2-enoyl-CoA + H+ + Nicotinamide adenine dinucleotide - reduced  (cytosol)
   Genes: WP_018910560.1
Subsystem: Lipids

1. Acyl-CoA dehydrogenase (butanoyl-CoA), EC 1.3.99.2
   Crotonoyl-CoA + H+ + Nicotinamide adenine dinucleotide - reduced -> Butanoyl-CoA + Nicotinamide adenine dinucleotide  (cytosol)
   Genes: WP_018910560.1
2. Acyl-CoA dehydrogenase (hexanoyl-CoA), EC 1.3.1.44
   H+ + Trans-Hex-2-enoyl-CoA + Nicotinamide adenine dinucleotide - reduced -> Hexanoyl-CoA (n-C6:0CoA) + Nicotinamide adenine dinucleotide  (cytosol)
   Genes: WP_018910560.1
Subsystem: Fatty Acid Degradation

1. Deoxycytidine kinase, EC 2.7.1.145, 2.7.1.213, 2.7.1.74
   ATP + Deoxycytidine -> ADP + DCMP + H+  (cytosol)
   Genes: WP_018910162.1
Subsystem: Nucleotides and nucleic acids

1. Adenylate kinase (d form)
   DAMP + DATP <-> 2 DADP  (cytosol)
   Genes: WP_018910373.1
Subsystem: Nucleotides

1. Phosphoribosylaminoimidazole carboxylase, EC 4.1.1.21
   5-amino-1-(5-phospho-D-ribosyl)imidazole + CO2 <-> 5-amino-1-(5-phospho-D-ribosyl)imidazole-4-carboxylate + H+  (cytosol)
   Genes: WP_004383071.1
Subsystem: IMP Biosynthesis

1. Allantoin transport in via proton symport
   Allantoin [extracellular space] + H+ [extracellular space] <-> Allantoin [cytosol] + H+ [cytosol]
2. Deoxyadenosine kinase, EC 2.7.1.76
   ATP + Deoxyadenosine -> ADP + DAMP + H+  (cytosol)
   Genes: WP_018910162.1
Subsystem: Purine metabolism

1. Anthranilate synthase 2, EC 4.1.3.27
   Chorismate + Ammonium -> Anthranilate + H+ + H2O + Pyruvate  (cytosol)
   Genes: WP_018909892.1 and WP_024985839.1
Subsystem: Phenylalanine, tyrosine and tryptophan biosynthesis

1. L-asparagine transport via ABC system
   ATP [cytosol] + H2O [cytosol] + L-Asparagine [extracellular space] -> ADP [cytosol] + L-Asparagine [cytosol] + H+ [cytosol] + Phosphate [cytosol]
Subsystem: ATP-driven transport

1. Beta-glucosidase, EC 3.2.1.74
   H2O + Cellobiose -> 2 D-Glucose  (cytosol)
   Genes: WP_036908900.1
2. Alpha glucosidase, EC 3.2.1.20
   H2O + Maltose -> 2 D-Glucose  (cytosol)
   Genes: WP_004382878.1
Subsystem: Starch and sucrose metabolism

1. Celluase
   2 H2O + Cellulose (n=6 repeating units) -> 3 Cellobiose  (cytosol)
Subsystem: Cellulose Metabolism

1. CHOLINE-SULFATASE-RXN, EC 3.1.6.6
   H2O + Choline sulfate -> Choline + H+ + Sulfate  (cytosol)
   Genes: WP_018910533.1
Subsystem: Alternate Carbon and Nitrogen source, Amines and Polyamines Metabolism

1. Menauinol oxidase  72 protons
   4 H+ [cytosol] + 0.5 O2 [cytosol] + Menaquinol 7 [cytosol] -> H2O [cytosol] + 4 H+ [extracellular space] + Menaquinone 7 [cytosol]
2. NADH dehydrogenase  Menaquinone 7  no proton
   H+ + Nicotinamide adenine dinucleotide - reduced + Menaquinone 7 -> Nicotinamide adenine dinucleotide + Menaquinol 7  (cytosol)
   Genes: WP_018910819.1
Subsystem: Membrane bioenergetics

1. Dihydrodipicolinate reductase (NADH) reversible, EC 1.3.1.26
   2,3-Dihydrodipicolinate + H+ + Nicotinamide adenine dinucleotide - reduced <-> Nicotinamide adenine dinucleotide + 2,3,4,5-Tetrahydrodipicolinate  (cytosol)
   Genes: WP_018910854.1
Subsystem: Lysine biosynthesis

1. Dihydroneopterin aldolase
   Dihydroneopterin -> Glycolaldehyde + 2 Amino 4 hydroxy 6 hydroxymethyl 7 8 dihydropteridine  (cytosol)
Subsystem: Folate biosynthesis

1. Fatty acid  CoA ligase  hexadecanoate, EC 6.2.1.3
   ATP + Coenzyme A + Hexadecanoate (n-C16:0) -> AMP + Palmitoyl-CoA (n-C16:0CoA) + Diphosphate  (cytosol)
   Genes: WP_018911006.1
Subsystem: Fatty acid activation

1. Fatty acid biosynthesis (n-C20:0)
   3 H+ + Malonyl-[acyl-carrier protein] + 2 Nicotinamide adenine dinucleotide phosphate - reduced + Octadecanoyl-ACP (n-C18:0ACP) -> Acyl carrier protein + CO2 + H2O + 2 Nicotinamide adenine dinucleotide phosphate + Eicosanoyl-ACP (n-C20:0)  (cytosol)
Subsystem: Fatty acid synthesis

1. FRDO, EC 1.18.1.2
   Nicotinamide adenine dinucleotide phosphate + Reduced ferredoxin <-> H+ + Nicotinamide adenine dinucleotide phosphate - reduced + Oxidized ferredoxin  (cytosol)
   Genes: WP_018910907.1 and WP_018910908.1
Subsystem: Respiratory chain

1. Glycine-cleavage complex, EC 1.4.4.2
   Glycine + H+ + Lipoylprotein -> CO2 + S Aminomethyldihydrolipoylprotein  (cytosol)
Subsystem: Glycine, serine and threonine metabolism

1. Glycine cleavage complex, EC 2.1.2.10
   5,6,7,8-Tetrahydrofolate + S Aminomethyldihydrolipoylprotein -> 5,10-Methylenetetrahydrofolate + Ammonium + Dihydrolipolprotein  (cytosol)
   Genes: WP_018910092.1
Subsystem: One carbon pool by folate

1. Glucan hydrolysis by beta-1,4- and beta-1,3 glucosidase
   3 H2O + Beta-1,3/1,4-glucan (Barley, n=4, Glc beta1->3,4 Glc) -> 4 D-Glucose  (cytosol)
   Genes: WP_018910906.1 or WP_036908900.1
2. Glucan hydrolysis by beta-1,4- and beta-1,3 glucosidase
   5 H2O + Beta-1,3/1,4-glucan (Barley, n=6, Glc beta1->3,4 Glc) -> 6 D-Glucose  (cytosol)
   Genes: WP_018910906.1 or WP_036908900.1
Subsystem: Glucan Metabolism

1. Glycogen hydrolysis by samylases
   1124 H2O + Glycogen (n=1500 repeat units) (glc alpha 1,4/6 glc) -> 750 D-Glucose + 375 Maltose  (extracellular space)
   Genes: WP_018909767.1
Subsystem: Glycogen Metabolism

1. Methylglyoxal synthase, EC 4.2.3.3
   Dihydroxyacetone phosphate -> Methylglyoxal + Phosphate  (cytosol)
   Genes: WP_018909906.1 (can also be spontaneous)
2. Glyoxalase III, EC 4.2.1.130
   H2O + Methylglyoxal -> H+ + D-Lactate  (cytosol)
Subsystem: Methylglyoxal Metabolism

1. Glutathione peridoxase, EC 1.11.1.9
   2 Reduced glutathione + Hydrogen peroxide -> Oxidized glutathione + 2 H2O  (cytosol)
   Genes: WP_018909844.1 or WP_026284660.1
Subsystem: Glutathione metabolism

1. Hydroxylamine reductase, EC 1.7.99.1
   2 H+ + Nicotinamide adenine dinucleotide - reduced + Hydroxylamine -> H2O + Nicotinamide adenine dinucleotide + Ammonium  (cytosol)
   Genes: WP_018910087.1
2. NTRARz
   Nitrate + Reduced thioredoxin -> H2O + Nitrite + Oxidized thioredoxin  (cytosol)
   Genes: WP_018910995.1
Subsystem: Nitrite metabolism

1. 2-hydroxyhepta-2,4-diene-1,7-dioate isomerase
   2-Hydroxyhepta-2-4-dienedioate <-> 2-Oxohept-3-ene-1,7-dioate  (cytosol)
   Genes: WP_018910718.1
Subsystem: Tyrosine metabolism

1. Laminaribiase
   H2O + Laminaribiose -> 2 D-Glucose  (cytosol)
   Genes: WP_036908900.1
2. Laminarinase (extracellular)
   14 H2O + Laminarin (n=30 repeat units, beta -1,3 glc) -> 15 Laminaribiose  (extracellular space)
   Genes: WP_018910906.1
Subsystem: Laminarine Metabolism

1. Mannose 1 phosphate guanylyltransferase, EC 2.7.7.13
   GTP + H+ + D-Mannose 1-phosphate -> GDP-D-mannose + Diphosphate  (cytosol)
   Genes: WP_018909931.1
2. D sorbitol dehydrogenase  D fructose producing, EC 1.1.1.15
   Nicotinamide adenine dinucleotide + D-Sorbitol -> D-Fructose + H+ + Nicotinamide adenine dinucleotide - reduced  (cytosol)
Subsystem: Fructose and mannose metabolism

1. 2C-methyl-D-erythritol 2,4 cyclodiphosphate dehydratase
   2-C-methyl-D-erythritol 2,4-cyclodiphosphate + H+ -> 1-hydroxy-2-methyl-2-(E)-butenyl 4-diphosphate + H2O  (cytosol)
Subsystem: Polyprenyl Metabolism

1. Myo Inositol 1 phosphate synthase, EC 5.5.1.4
   D-Glucose 6-phosphate -> 1D-myo-Inositol 1-phosphate  (cytosol)
   Genes: WP_018910039.1
Subsystem: Inositol phosphate metabolism

1. NAPRTase, EC 2.4.2.11
   H+ + Nicotinate + 5-Phospho-alpha-D-ribose 1-diphosphate -> Nicotinate D-ribonucleotide + Diphosphate  (cytosol)
   Genes: WP_024985715.1
Subsystem: Nicotinate and nicotinamide metabolism

1. Nucleoside-triphosphatase (ATP), EC 3.6.4.9
   ATP + H2O -> ADP + H+ + Phosphate  (cytosol)
   Genes: WP_018910595.1 or WP_018910613.1 or WP_018911334.1
2. ATP maintenance requirement, EC 3.6.1.15, 3.6.1.3, 3.6.1.5
   ATP + H2O -> ADP + H+ + Phosphate  (cytosol)
   Genes: none (spontaneous)
Subsystem: Biomass and maintenance functions

1. Nitrite Reductase (hydroxylamine forming)
   5 H+ + Nitrite + 2 Ferredoxin (reduced form 4:2) -> H2O + 2 Ferredoxin (oxidized form 4:2) + Hydroxylamine  (cytosol)
Subsystem: Nitrate Reduction Pathway

1. 2-oxoisovalerate dehydrogenase (acylating; 3-methyl-2-oxopentanoate), EC 1.2.1.25
   (S)-3-Methyl-2-oxopentanoate + Coenzyme A + Nicotinamide adenine dinucleotide -> CO2 + Nicotinamide adenine dinucleotide - reduced + 2-Methylbutanoyl-CoA  (cytosol)
Subsystem: Valine, leucine and isoleucine degradation

1. 2-oxoglutarate synthase (rev), EC 1.2.7.3
   2-Oxoglutarate + Coenzyme A + H+ + Oxidized ferredoxin -> CO2 + Succinyl-CoA + Reduced ferredoxin  (cytosol)
2. Pyruvate dehydrogenase (dihydrolipoamide dehydrogenase) reversible, EC 1.8.1.4
   Nicotinamide adenine dinucleotide + Dihydrolipoamide -> H+ + Nicotinamide adenine dinucleotide - reduced + Lipoamide  (cytosol)
   Genes: WP_018910095.1
Subsystem: TCA cycle

1. Pyruvate dehydrogenase (lipoamide), EC 1.2.4.1
   H+ + Pyruvate + Lipoamide -> CO2 + S-Acetyldihydrolipoamide  (cytosol)
2. Pyruvate dehydrogenase (dihydrolipoamide) reversible, EC 2.3.1.12
   Coenzyme A + S-Acetyldihydrolipoamide <-> Acetyl-CoA + Dihydrolipoamide  (cytosol)
Subsystem: Gluconeogenesis

1. Propionyl-CoA carboxylase, EC 6.4.1.3
   ATP + Bicarbonate + Propanoyl-CoA -> ADP + H+ + (S)-Methylmalonyl-CoA + Phosphate  (cytosol)
   Genes: WP_009434033.1
Subsystem: Propanoate metabolism

1. Phosphoribosylpyrophosphate synthetase, EC 2.7.6.1
   ATP + Alpha-D-Ribose 5-phosphate <-> AMP + H+ + 5-Phospho-alpha-D-ribose 1-diphosphate  (cytosol)
   Genes: WP_004382082.1
Subsystem: Histidine metabolism

1. RBK Dr, EC 2.7.1.16, 2.7.1.47
   ATP + D-Ribulose -> ADP + H+ + D-Ribulose 5-phosphate  (cytosol)
Subsystem: Pentose and glucuronate interconversions

1. D sorbitol transport in via proton symport
   H+ [extracellular space] + D-Sorbitol [extracellular space] -> H+ [cytosol] + D-Sorbitol [cytosol]
   Genes: WP_018911143.1
Subsystem: Secondary transporters

1. SHCHCS
   Isochorismate + Succinic semialdehyde -> 2-Succinyl-6-hydroxy-2,4-cyclohexadiene-1-carboxylate + Pyruvate  (cytosol)
Subsystem: Cofactor Metabolism

1. O succinylhomoserine lyase  methanethiol, EC 4.2.99.9
   O-Succinyl-L-homoserine + Methanethiol -> H+ + L-Methionine + Succinate  (cytosol)
Subsystem: Amino acids and related molecules

1. Sucrose phosphate synthase, EC 2.4.1.14
   D-Fructose 6-phosphate + UDPglucose -> H+ + Sucrose 6-phosphate + UDP  (cytosol)
   Genes: WP_018910726.1
Subsystem: Glycogen and sucrose metabolism

1. Serine-glyoxilate aminotransferase, EC 2.6.1.45
   Glyoxylate + L-Serine <-> Glycine + Hydroxypyruvate  (cytosol)
Subsystem: Glyoxylate and dicarboxylate metabolism

1. Sulfite reductase (menaquinol) periplasmic
   3 Menaquinol 8 [cytosol] + 2 H+ [periplasm] + Sulfite [periplasm] -> 3 Menaquinone 8 [cytosol] + 3 H2O [periplasm] + Hydrogen sulfide [periplasm]
2. Thiosulfate Reductase, EC 2.8.1.3
   2 Reduced glutathione + Thiosulfate <-> Oxidized glutathione + Hydrogen sulfide + Sulfite  (cytosol)
Subsystem: Sulfur metabolism

1. DTDP-4-dehydrorhamnose reductase, EC 1.1.1.133
   DTDP-L-rhamnose + Nicotinamide adenine dinucleotide phosphate <-> DTDP-4-dehydro-6-deoxy-L-mannose + H+ + Nicotinamide adenine dinucleotide phosphate - reduced  (cytosol)
   Genes: WP_024985708.1
Subsystem: Lipopolysaccharide biosynthesis

1. Hydrogen peroxide reductase (thioredoxin), EC 1.11.1.16
   Hydrogen peroxide + Reduced thioredoxin -> 2 H2O + Oxidized thioredoxin  (cytosol)
   Genes: WP_026284660.1 or (WP_004383800.1 and WP_018910782.1)
Subsystem: Cofactor and Prosthetic Group Metabolism

1. Thiaminase, EC 3.5.99.2
   H2O + Thiamin -> 4-Amino-5-hydroxymethyl-2-methylpyrimidine + 4-Methyl-5-(2-hydroxyethyl)-thiazole + H+  (cytosol)
Subsystem: Thiamine metabolism